GCF_964063385.1_Latilactobacillus_curvatus_J116_protein_gapfilled_noO2_appliedMedium (Shinzen31/models_gapfilled): Glutathione metabolism
Organism: an organism or community that the file does not name
3 reactions and 2 genes.
The model file names no subsystems; reactions are grouped by the subsystem or pathway that their identifiers have in BiGG, VMH, KEGG or MetaCyc, so a group may be only a fragment of its pathway.

1. L-cysteinylglycine dipeptidase (rxn00650_c0), EC 3.4.11.1, 3.4.11.2, 3.4.11.23
   Cys-Gly + H2O ⇌ Glycine + L-Cysteine  (cytosol)
   Genes: WP_004270776.1

2. gamma-L-Glutamyl-L-cysteine:glycine ligase (ADP-forming) (rxn00351_c0), EC 6.3.2.3
   gamma-Glutamylcysteine + ATP + Glycine → GSH + ADP + Phosphate + H+  (cytosol)
   Genes: WP_076787022.1

3. L-Glutamate:L-cysteine gamma-ligase (ADP-forming) (rxn00646_c0), EC 6.3.2.2
   ATP + L-Glutamate + L-Cysteine → ADP + Phosphate + H+ + gamma-Glutamylcysteine  (cytosol)
   Genes: WP_076787022.1

Genes: WP_076787022.1, WP_004270776.1